Cryptococcus_gattii_wm276_gca_000185945.ASM18594v1-O--164.20841096253662 (zoey-rw/soil_microbe_GEMs): Citrate cycle (TCA cycle)
Organism: Cryptococcus gattii WM276
7 reactions and 5 genes.
The model file names no subsystems; reactions are grouped by the subsystem or pathway that their identifiers have in BiGG, VMH, KEGG or MetaCyc, so a group may be only a fragment of its pathway.

reaction | equation | compartment | EC | gene rule | PMID
UF00231_C: (S)-malate:NAD+ oxidoreductase (1.1.1.37|1.1.1.299) | (S)-malate + NAD(1-) ⇌ H+ + NADH(2-) + oxaloacetate(2-) | cytosol | 1.1.1.37, 1.1.1.299 | ADV23336 or ADV23413 | -
UF00231_X: (S)-malate:NAD+ oxidoreductase (1.1.1.37|1.1.1.299) | (S)-malate + NAD(1-) ⇌ H+ + NADH(2-) + oxaloacetate(2-) | peroxisome | 1.1.1.37, 1.1.1.299 | ADV23336 or ADV23413 | -
UF02089_M: (S)-malate hydro-lyase (fumarate-forming) (4.2.1.2) | fumarate(2-) + H2O → (S)-malate | mitochondrion | 4.2.1.2 | ADV20878 | -
UF00231_M: (S)-malate:NAD+ oxidoreductase (1.1.1.37|1.1.1.299) | (S)-malate + NAD(1-) ⇌ H+ + NADH(2-) + oxaloacetate(2-) | mitochondrion | 1.1.1.37, 1.1.1.299 | ADV23336 or ADV23413 | -
UF01062_M: acetyl-CoA:oxaloacetate C-acetyltransferase (thioester-hydrolysing) (2.3.3.1|2.3.3.3|2.3.3.16) | acetyl-CoA(4-) + H2O + oxaloacetate(2-) → citrate(3-) + coenzyme A(4-) + H+ | mitochondrion | 2.3.3.1, 2.3.3.3, 2.3.3.16 | ADV20076 | -
UF02094_M: citrate hydro-lyase (cis-aconitate-forming) (4.2.1.3) | citrate(3-) → cis-aconitate(3-) + H2O | mitochondrion | 4.2.1.3 | ADV21911 | -
UF02095_M: isocitrate hydro-lyase (cis-aconitate-forming) (4.2.1.3) | cis-aconitate(3-) + H2O ⇌ isocitric acid | mitochondrion | 4.2.1.3 | ADV21911 | -

Genes: ADV23336, ADV23413, ADV20076, ADV20878, ADV21911